One subsystem of lane122s000543_bin.1.p (franciscozorrilla/soil_auxo), a genome-scale metabolic model of an organism or community that the file does not name: 3 reactions.
The model file names no subsystems; reactions are grouped by the subsystem or pathway that their identifiers have in BiGG, VMH, KEGG or MetaCyc, so a group may be only a fragment of its pathway.

1. Fatty acid oxidation (tetradecanoate)
   ATP + 7 CoA + 6 FAD + 6 H2O + 6 NAD+ + Tetradecanoate (n-C14:0) -> 7 Acetyl-CoA + AMP + 6 FADH2 + 6 H+ + 6 NADH + Diphosphate  (cytosol)

2. Fatty acid oxidation (n-C16:0)
   ATP + 8 CoA + 7 FAD + 7 H2O + Hexadecanoate (n-C16:0) + 7 NAD+ -> 8 Acetyl-CoA + AMP + 7 FADH2 + 7 H+ + 7 NADH + Diphosphate  (cytosol)

3. Fatty acid synthase  n C120, EC 2.3.1.85
   Decanoate (n-C10:0) + 3 H+ + Malonyl CoA + 2 NADPH -> CO2 + CoA + Dodecanoate (n-C12:0) + H2O + 2 NADP+  (cytosol)

Subsystem: Fatty Acid Metabolism